pentose phosphate pathway (non-oxidative branch) in an organism or community that the file does not name
Subsystem of GCA_000026225.1 (dienerlab/2026_strain_course), a genome-scale metabolic model of an organism or community that the file does not name. It holds 13 reactions and 8 genes.

1. D-ribose-5-phosphate aldose-ketose-isomerase, EC 5.3.1.6
   ribose-5-phosphate ⇌ D-Ribulose5-phosphate  (cytosol)
   Genes: CU928158_2_2709 or CU928158_2_4049

2. D-Ribulose-5-phosphate 3-epimerase, EC 5.1.3.1
   D-Ribulose5-phosphate ⇌ D-Xylulose5-phosphate  (cytosol)
   Genes: CU928158_2_3182

3. D-Fructose 6-phosphate:D-glyceraldehyde-3-phosphate glycolaldehyde transferase, EC 2.2.1.1
   D-fructose-6-phosphate + Glyceraldehyde3-phosphate ⇌ D-Xylulose5-phosphate + D-Erythrose4-phosphate  (cytosol)
   Genes: CU928158_2_2724 or CU928158_2_655

4. Sedoheptulose-7-phosphate:D-glyceraldehyde-3-phosphate glycolaldehyde transferase, EC 2.2.1.1
   Glyceraldehyde3-phosphate + Sedoheptulose7-phosphate ⇌ ribose-5-phosphate + D-Xylulose5-phosphate  (cytosol)
   Genes: CU928158_2_2724 or CU928158_2_655

5. sedoheptulose-7-phosphate:D-glyceraldehyde-3-phosphate glycolaldehydetransferase, EC 2.2.1.1
   ribose-5-phosphate + Aminofructose 6-phosphate ⇌ Sedoheptulose7-phosphate + Iminoerythrose 4-phosphate  (cytosol)
   Genes: CU928158_2_2724 or CU928158_2_655

6. sedoheptulose-7-phosphate:D-glyceraldehyde-3-phosphate glyceronetransferase, EC 2.2.1.2
   Glyceraldehyde3-phosphate + Sedoheptulose7-phosphate ⇌ D-fructose-6-phosphate + D-Erythrose4-phosphate  (cytosol)
   Genes: CU928158_2_397 or CU928158_2_656 or CU928158_2_7

7. beta-D-Fructose 6-phosphate:D-glyceraldehyde-3-phosphate glycolaldehyde transferase, EC 2.2.1.1
   Glyceraldehyde3-phosphate + 6-O-phosphonato-beta-D-fructofuranose ⇌ D-Xylulose5-phosphate + D-Erythrose4-phosphate  (cytosol)
   Genes: CU928158_2_2724 or CU928158_2_655

8. D-xylulose-5-phosphate:thiamin diphosphate glycolaldehydetransferase, EC 2.2.1.1
   TPP + D-Xylulose5-phosphate ⇌ Glyceraldehyde3-phosphate + 2-(1,2-Dihydroxyethyl)-TPP  (cytosol)
   Genes: CU928158_2_2724 or CU928158_2_655

9. Sedoheptulose-7-phosphate:D-glyceraldehyde-3-phosphate glycolaldehyde transferase, EC 2.2.1.1
   Glyceraldehyde3-phosphate + Sedoheptulose7-phosphate ⇌ D-Xylulose5-phosphate + alpha-D-Ribose 5-phosphate  (cytosol)
   Genes: CU928158_2_2724 or CU928158_2_655

10. D-ribose-5-phosphate aldose-ketose-isomerase, EC 5.3.1.6
   alpha-D-Ribose 5-phosphate ⇌ D-Ribulose5-phosphate  (cytosol)
   Genes: CU928158_2_2709 or CU928158_2_4049

11. sedoheptulose-7-phosphate:D-glyceraldehyde-3-phosphate glycolaldehydetransferase, EC 2.2.1.1
   Aminofructose 6-phosphate + alpha-D-Ribose 5-phosphate ⇌ Sedoheptulose7-phosphate + Iminoerythrose 4-phosphate  (cytosol)
   Genes: CU928158_2_2724 or CU928158_2_655

12. D-Sedoheptulose-7-phosphate:thiamin diphosphate glycolaldehydetransferase, EC 2.2.1.1
   TPP + Sedoheptulose7-phosphate ⇌ ribose-5-phosphate + 2-(1,2-Dihydroxyethyl)-TPP  (cytosol)
   Genes: CU928158_2_2724 or CU928158_2_655

13. D-Sedoheptulose-7-phosphate:thiamin diphosphate glycolaldehydetransferase, EC 2.2.1.1
   TPP + Sedoheptulose7-phosphate ⇌ 2-(1,2-Dihydroxyethyl)-TPP + alpha-D-Ribose 5-phosphate  (cytosol)
   Genes: CU928158_2_2724 or CU928158_2_655

Genes: CU928158_2_2709, CU928158_2_4049, CU928158_2_2724, CU928158_2_655, CU928158_2_3182, CU928158_2_397, CU928158_2_656, CU928158_2_7